Gut microbiome atlas model msp_1415: Pantothenate and CoA biosynthesis
Organism: Firmicutes bacterium UBA1702 (metagenomic species pangenome msp_1415)
10 reactions.
The model file names no subsystems; reactions are grouped by the subsystem or pathway that their identifiers have in BiGG, VMH, KEGG or MetaCyc, so a group may be only a fragment of its pathway.

1. 2-Acetolactate pyruvate-lyase (carboxylating), EC 2.2.1.6, 4.1.3.18
   2 Pyruvate + H+ -> CO2 + ALCTT  (cytosol)

2. 5,10-Methylenetetrahydrofolate:3-methyl-2-oxobutanoate, EC 2.1.2.11
   H2O + 3-Methyl-2-oxobutanoate + 5-10-Methylenetetrahydrofolate <-> Tetrahydrofolate + 2-Dehydropantoate  (cytosol)

3. ATP:pantothenate 4'-phosphotransferase, EC 2.7.1.33, 2.7.1.34
   ATP + Pantetheine -> ADP + Phosphopantetheine  (cytosol)

4. ATP:pantetheine-4'-phosphate adenylyltransferase, EC 2.7.7.3
   ATP + Phosphopantetheine <-> PPi + Dephospho-CoA  (cytosol)

5. ATP:dephospho-CoA 3'-phosphotransferase, EC 2.7.1.24
   ATP + Dephospho-CoA -> ADP + CoA  (cytosol)

6. ATP:pantothenate 4'-phosphotransferase, EC 2.7.1.33
   ATP + N-Pantothenoylcysteine <-> ADP + (R)-4'-Phosphopantothenoyl-L-cysteine  (cytosol)

7. N-[(R)-4'-Phosphopantothenoyl]-L-cysteine carboxy-lyase, EC 4.1.1.36
   H+ + (R)-4'-Phosphopantothenoyl-L-cysteine -> CO2 + Phosphopantetheine  (cytosol)

8. CoA:apo-[acyl-carrier-protein] pantetheinephosphotransferase, EC 2.7.8.7
   CoA + apo-ACP -> Adenosine 3-5-bisphosphate + ACP  (cytosol)

9. ATP:pantothenate 4'-phosphotransferase, EC 2.7.1.33
   ATP + PAN -> ADP + 4-phosphopantothenate  (cytosol)

10. phosphopantothenate-cysteine ligase, EC 6.3.2.5
   CTP + L-Cysteine + 4-phosphopantothenate -> PPi + CMP + (R)-4'-Phosphopantothenoyl-L-cysteine  (cytosol)